A KEGG organism pathway
Organism: Acetobacter aceti (Prokaryotes > Bacteria > Alphaproteobacteria > Acetobacter)
The steps and any description are KEGG's general ones. This genome's genes are matched to them by orthology.

Reaction sequence 1
(1) D-Fructose 6-phosphate => D-Glucosamine 6-phosphate. L-Glutamine + D-Fructose 6-phosphate <=> L-Glutamate + D-Glucosamine 6-phosphate (R00768, EC 2.6.1.16). Catalysed by glutamine---fructose-6-phosphate transaminase (isomerizing): A0U92_08580.
(2) D-Glucosamine 6-phosphate => alpha-D-Glucosamine 1-phosphate. alpha-D-Glucosamine 1-phosphate <=> D-Glucosamine 6-phosphate (R02060, EC 5.4.2.10). Catalysed by phosphoglucosamine mutase: A0U92_01250.
(3) alpha-D-Glucosamine 1-phosphate => N-Acetyl-alpha-D-glucosamine 1-phosphate. Acetyl-CoA + alpha-D-Glucosamine 1-phosphate <=> CoA + N-Acetyl-alpha-D-glucosamine 1-phosphate (R05332, EC 2.3.1.157). Catalysed by bifunctional UDP-N-acetylglucosamine pyrophosphorylase / glucosamine-1-phosphate N-acetyltransferase: glmU (A0U92_08585).
(4) N-Acetyl-alpha-D-glucosamine 1-phosphate => UDP-N-acetyl-alpha-D-glucosamine. UTP + N-Acetyl-alpha-D-glucosamine 1-phosphate <=> Diphosphate + UDP-N-acetyl-alpha-D-glucosamine (R00416, EC 2.7.7.23). Catalysed by bifunctional UDP-N-acetylglucosamine pyrophosphorylase / glucosamine-1-phosphate N-acetyltransferase: glmU.
(5) UDP-N-acetyl-alpha-D-glucosamine => UDP-N-acetyl-3-(1-carboxyvinyl)-D-glucosamine. Phosphoenolpyruvate + UDP-N-acetyl-alpha-D-glucosamine <=> UDP-N-acetyl-3-(1-carboxyvinyl)-D-glucosamine + Orthophosphate (R00660, EC 2.5.1.7). Catalysed by UDP-N-acetylglucosamine 1-carboxyvinyltransferase: A0U92_09200.
(6) UDP-N-acetyl-3-(1-carboxyvinyl)-D-glucosamine => UDP-N-acetylmuramate. UDP-N-acetylmuramate + NAD+ <=> UDP-N-acetyl-3-(1-carboxyvinyl)-D-glucosamine + NADH + H+ (R03191, EC 1.3.1.98). Catalysed by UDP-N-acetylmuramate dehydrogenase: A0U92_03995. Alternatively: UDP-N-acetylmuramate + NADP+ <=> UDP-N-acetyl-3-(1-carboxyvinyl)-D-glucosamine + NADPH + H+ (R03192, EC 1.3.1.98). Catalysed by UDP-N-acetylmuramate dehydrogenase: A0U92_03995.

Reaction sequence 2
(1) D-Glucose 1-phosphate => dTDP-glucose. dTTP + D-Glucose 1-phosphate <=> Diphosphate + dTDP-glucose (R02328, EC 2.7.7.24). Catalysed by glucose-1-phosphate thymidylyltransferase: A0U92_14270.
(2) dTDP-glucose => dTDP-4-oxo-6-deoxy-D-glucose. dTDP-glucose <=> dTDP-4-oxo-6-deoxy-D-glucose + H2O (R06513, EC 4.2.1.46). Catalysed by dTDP-glucose 4,6-dehydratase: A0U92_14275.
(3) dTDP-4-oxo-6-deoxy-D-glucose <=> dTDP-4-dehydro-beta-L-rhamnose (R06514, EC 5.1.3.13). Catalysed by dTDP-4-dehydrorhamnose 3,5-epimerase: A0U92_10660, A0U92_14265.
(4) dTDP-4-dehydro-beta-L-rhamnose => dTDP-L-rhamnose. dTDP-L-rhamnose + NADP+ <=> dTDP-4-dehydro-beta-L-rhamnose + NADPH + H+ (R02777, EC 1.1.1.133). Catalysed by dTDP-4-dehydrorhamnose reductase: A0U92_14260.

Reaction sequence 3
(1) D-Fructose 6-phosphate <=> D-Mannose 6-phosphate. D-Mannose 6-phosphate <=> D-Fructose 6-phosphate (R00772, EC 5.3.1.8). Catalysed by mannose-1-phosphate guanylyltransferase / mannose-6-phosphate isomerase: cpsB (A0U92_11945).
(2) D-Mannose 6-phosphate <=> D-Mannose 1-phosphate (R01818, EC 5.4.2.8). Catalysed by phosphomannomutase: A0U92_07795.
(3) D-Mannose 1-phosphate => GDP-mannose. GTP + D-Mannose 1-phosphate <=> Diphosphate + GDP-mannose (R00885, EC 2.7.7.13). Catalysed by mannose-1-phosphate guanylyltransferase / mannose-6-phosphate isomerase: cpsB.

Reaction sequence 4
(1) UDP-glucose => UDP-glucuronate. UDP-glucose + H2O + 2 NAD+ <=> UDP-glucuronate + 2 NADH + 2 H+ (R00286, EC 1.1.1.22). Catalysed by UDPglucose 6-dehydrogenase: A0U92_04885.
(2) UDP-glucuronate <=> UDP-D-galacturonate (R01385, EC 5.1.3.6). Catalysed by UDP-glucuronate 4-epimerase: A0U92_06140.

Reaction sequence 5
(1) UDP-glucose <=> UDP-alpha-D-galactose (R00291, EC 5.1.3.2). Catalysed by UDP-glucose 4-epimerase: A0U92_07470.
(2) UDP-alpha-D-galactose <=> UDP-alpha-D-galactofuranose (R00505, EC 5.4.99.9). Catalysed by UDP-galactopyranose mutase: A0U92_13470.

Reaction sequence 6 (genes listed for only part of it)
(1) Sedoheptulose 7-phosphate <=> D-glycero-beta-D-manno-Heptose 7-phosphate (R05645, EC 5.3.1.28). Catalysed by D-sedoheptulose 7-phosphate isomerase: A0U92_13305.
(2) D-glycero-beta-D-manno-Heptose 7-phosphate => D-glycero-beta-D-manno-Heptose 1,7-bisphosphate. ATP + D-glycero-beta-D-manno-Heptose 7-phosphate <=> ADP + D-glycero-beta-D-manno-Heptose 1,7-bisphosphate (R05646, EC 2.7.1.167). Catalysed by D-beta-D-heptose 7-phosphate kinase / D-beta-D-heptose 1-phosphate adenosyltransferase: A0U92_01055.
(3) D-glycero-beta-D-manno-Heptose 1,7-bisphosphate => D-glycero-beta-D-manno-Heptose 1-phosphate. Reaction R05647. No gene is listed for this step.
(4) D-glycero-beta-D-manno-Heptose 1-phosphate => ADP-D-glycero-beta-D-manno-heptose. ATP + D-glycero-beta-D-manno-Heptose 1-phosphate <=> Diphosphate + ADP-D-glycero-beta-D-manno-heptose (R05644, EC 2.7.7.70). Catalysed by D-beta-D-heptose 7-phosphate kinase / D-beta-D-heptose 1-phosphate adenosyltransferase: A0U92_01055.
(5) ADP-D-glycero-beta-D-manno-heptose <=> ADP-L-glycero-beta-D-manno-heptose (R05176, EC 5.1.3.20). Catalysed by ADP-L-glycero-D-manno-heptose 6-epimerase: A0U92_12320.

Reaction sequence 7 (genes listed for only part of it)
(1) D-Ribulose 5-phosphate => D-Arabinose 5-phosphate. D-Arabinose 5-phosphate <=> D-Ribulose 5-phosphate (R01530, EC 5.3.1.13). Catalysed by arabinose-5-phosphate isomerase: A0U92_03800.
(2) D-Arabinose 5-phosphate => 3-Deoxy-D-manno-octulosonate 8-phosphate. 3-Deoxy-D-manno-octulosonate 8-phosphate + Orthophosphate <=> Phosphoenolpyruvate + D-Arabinose 5-phosphate + H2O (R03254, EC 2.5.1.55). Catalysed by 2-dehydro-3-deoxyphosphooctonate aldolase (KDO 8-P synthase): A0U92_04985.
(3) 3-Deoxy-D-manno-octulosonate 8-phosphate => 3-Deoxy-D-manno-octulosonate. Reaction R03350. No gene is listed for this step.
(4) 3-Deoxy-D-manno-octulosonate => CMP-3-deoxy-D-manno-octulosonate. CTP + 3-Deoxy-D-manno-octulosonate <=> Diphosphate + CMP-3-deoxy-D-manno-octulosonate (R03351, EC 2.7.7.38). Catalysed by 3-deoxy-manno-octulosonate cytidylyltransferase (CMP-KDO synthetase): A0U92_06860.

Reaction sequence 8 (genes listed for only part of it)
(1) alpha-D-Glucose => alpha-D-Glucose 6-phosphate. ATP + alpha-D-Glucose <=> ADP + alpha-D-Glucose 6-phosphate (R01786, EC 2.7.1.2). Catalysed by glucokinase: A0U92_06500.
(2) alpha-D-Glucose 6-phosphate => D-Glucose 1-phosphate. Reaction R00959. No gene is listed for this step.
(3) D-Glucose 1-phosphate => UDP-glucose. UTP + D-Glucose 1-phosphate <=> Diphosphate + UDP-glucose (R00289, EC 2.7.7.9). Catalysed by UTP--glucose-1-phosphate uridylyltransferase: A0U92_07790.

Further reactions
D-Glucose 1-phosphate => CDP-glucose. CTP + D-Glucose 1-phosphate <=> Diphosphate + CDP-glucose (R00956, EC 2.7.7.33). Catalysed by glucose-1-phosphate cytidylyltransferase: A0U92_10670.
Sedoheptulose 7-phosphate <=> D-glycero-alpha-D-manno-Heptose 7-phosphate (R09769, EC 5.3.1.28). Catalysed by D-sedoheptulose 7-phosphate isomerase: A0U92_13305.
1,6-Anhydro-N-acetyl-beta-muramate => N-Acetylmuramic acid 6-phosphate. ATP + 1,6-Anhydro-N-acetyl-beta-muramate + H2O <=> ADP + N-Acetylmuramic acid 6-phosphate (R12755, EC 2.7.1.170). Catalysed by anhydro-N-acetylmuramic acid kinase: A0U92_04870.
alpha-D-Glucose 6-phosphate <=> D-Fructose 6-phosphate (R13199, EC 5.3.1.9). Catalysed by transaldolase / glucose-6-phosphate isomerase: A0U92_11630.
UDP-L-arabinose <=> UDP-L-arabinofuranose (R09009, EC 5.4.99.9). Catalysed by UDP-galactopyranose mutase: A0U92_13470.
D-Fructose => D-Fructose 6-phosphate. ATP + D-Fructose <=> ADP + D-Fructose 6-phosphate (R00760, EC 2.7.1.4). Catalysed by fructokinase: A0U92_13030.

Name of this pathway: Biosynthesis of nucleotide sugars - Acetobacter aceti
KEGG pathway aace01250
Class: Pathway map

Modules complete in this genome
dTDP-L-Rha biosynthesis, Glc-1P => dTDP-L-Rha (M00793)
UDP-GlcNAc biosynthesis, prokaryotes, Fru-6P => UDP-GlcNAc (M00909)
UDP-MurNAc biosynthesis, Fru-6P => UDP-MurNAc (M00995)
UDP-GlcA/GalA biosynthesis, UDP-Glc => UDP-GlcA => UDP-GalA (M00999)
UDP-Galf biosynthesis, UDP-Glc => UDP-Galf (M01004)
GDP-Man biosynthesis, Fru-6P => GDP-Man (M01000)
